EMBL GEMs Wigglesworthia glossinidia endosymbiont of Glossina morsitans morsitans Yale colony: Purine and Pyrimidine Biosynthesis
Organism: Wigglesworthia glossinidia endosymbiont of Glossina morsitans morsitans Yale colony
22 reactions and 20 genes.
The model file names no subsystems; reactions are grouped by the subsystem or pathway that their identifiers have in BiGG, VMH, KEGG or MetaCyc, so a group may be only a fragment of its pathway.

reaction | equation | compartment | EC | gene rule | PMID
Adenylosuccinate synthase | L-Aspartate + GTP + IMP → N6-(1,2-Dicarboxyethyl)-AMP + GDP + 2 H+ + Phosphate | cytosol | 6.3.4.4 | WP_014354357.1 | -
Adenylsuccinate lyase | N6-(1,2-Dicarboxyethyl)-AMP ⇌ AMP + Fumarate | cytosol | 4.3.2.2 | WP_014353908.1 | -
Adenylosuccinate lyase | (S)-2-[5-Amino-1-(5-phospho-D-ribosyl)imidazole-4-carboxamido]succinate ⇌ 5-Amino-1-(5-Phospho-D-ribosyl)imidazole-4-carboxamide + Fumarate | cytosol | 4.3.2.2 | WP_014353908.1 | -
Phosphoribosylaminoimidazolecarboxamide formyltransferase | 10-Formyltetrahydrofolate + 5-Amino-1-(5-Phospho-D-ribosyl)imidazole-4-carboxamide ⇌ 5-Formamido-1-(5-phospho-D-ribosyl)imidazole-4-carboxamide + 5,6,7,8-Tetrahydrofolate | cytosol | 2.1.2.3 | WP_014354025.1 | -
IMP cyclohydrolase | H2O + IMP ⇌ 5-Formamido-1-(5-phospho-D-ribosyl)imidazole-4-carboxamide | cytosol | 3.5.4.10 | WP_014354025.1 | -
Phosphoribosylaminoimidazole carboxylase (mutase rxn) | 5-amino-1-(5-phospho-D-ribosyl)imidazole-4-carboxylate ⇌ 5-phosphoribosyl-5-carboxyaminoimidazole | cytosol | 5.4.99.18 | WP_014354294.1 | -
Aspartate carbamoyltransferase | L-Aspartate + Carbamoyl phosphate → N-Carbamoyl-L-aspartate + H+ + Phosphate | cytosol | 2.1.3.2 | WP_014354075.1 or (WP_014353944.1 and WP_014354075.1) | -
Dihydroorotase | (S)-Dihydroorotate + H2O ⇌ N-Carbamoyl-L-aspartate + H+ | cytosol | 3.5.2.3 | WP_014353890.1 | -
CTP synthase (glutamine) | ATP + L-Glutamine + H2O + UTP → ADP + CTP + L-Glutamate + 2 H+ + Phosphate | cytosol | 6.3.4.2 | WP_014354184.1 | -
Dihydoorotic acid dehydrogenase (quinone8) | (S)-Dihydroorotate + Ubiquinone-8 → Orotate + Ubiquinol-8 | cytosol | - | WP_014354402.1 | -
Orotate phosphoribosyltransferase | Orotidine 5'-phosphate + Diphosphate ⇌ Orotate + 5-Phospho-alpha-D-ribose 1-diphosphate | cytosol | 2.4.2.10 | WP_014354137.1 | -
Glutamine phosphoribosyldiphosphate amidotransferase | L-Glutamine + H2O + 5-Phospho-alpha-D-ribose 1-diphosphate → L-Glutamate + Diphosphate + 5-Phospho-beta-D-ribosylamine | cytosol | 2.4.2.14 | WP_014354226.1 | -
Phosphoribosylglycinamide synthase | ATP + Glycine + 5-Phospho-beta-D-ribosylamine ⇌ ADP + N1-(5-Phospho-D-ribosyl)glycinamide + H+ + Phosphate | cytosol | 6.3.4.13 | WP_014354026.1 | -
GAR transformylase-T | ATP + Formate + N1-(5-Phospho-D-ribosyl)glycinamide → ADP + N2-Formyl-N1-(5-phospho-D-ribosyl)glycinamide + H+ + Phosphate | cytosol | 2.1.2.- | WP_014354248.1 | -
Phosphoribosylformylglycinamidine synthase | ATP + N2-Formyl-N1-(5-phospho-D-ribosyl)glycinamide + L-Glutamine + H2O → ADP + 2-(Formamido)-N1-(5-phospho-D-ribosyl)acetamidine + L-Glutamate + H+ + Phosphate | cytosol | 6.3.5.3 | WP_041944136.1 | -
Phosphoribosylaminoimidazole synthase | ATP + 2-(Formamido)-N1-(5-phospho-D-ribosyl)acetamidine → ADP + 5-amino-1-(5-phospho-D-ribosyl)imidazole + 2 H+ + Phosphate | cytosol | 6.3.3.1 | WP_014354205.1 | -
Phosphoribosylaminoimidazole carboxylase | 5-amino-1-(5-phospho-D-ribosyl)imidazole + ATP + Bicarbonate → 5-phosphoribosyl-5-carboxyaminoimidazole + ADP + H+ + Phosphate | cytosol | 6.3.4.18 | WP_014354293.1 | -
Dihydroorotic acid (menaquinone-8) | (S)-Dihydroorotate + Menaquinone 8 → Menaquinol 8 + Orotate | cytosol | - | WP_014354402.1 | -
IMP dehydrogenase | H2O + IMP + NAD+ → H+ + NADH + Xanthosine 5'-phosphate | cytosol | 1.1.1.205 | WP_014354412.1 | -
GMP synthase | ATP + L-Glutamine + H2O + Xanthosine 5'-phosphate → AMP + L-Glutamate + GMP + 2 H+ + Diphosphate | cytosol | 6.3.5.2 | WP_014354413.1 | -
Orotidine-5'-phosphate decarboxylase | H+ + Orotidine 5'-phosphate → CO2 + UMP | cytosol | 4.1.1.23 | WP_014354175.1 | -
Phosphoribosylaminoimidazolesuccinocarboxamide synthase | 5-amino-1-(5-phospho-D-ribosyl)imidazole-4-carboxylate + L-Aspartate + ATP → (S)-2-[5-Amino-1-(5-phospho-D-ribosyl)imidazole-4-carboxamido]succinate + ADP + H+ + Phosphate | cytosol | 6.3.2.6 | WP_041944171.1 | -